Cardiolipin Biosynthesis CL(22:5(7Z,10Z,13Z,16Z,19Z)/22:5(4Z,7Z,10Z,13Z,16Z)/22:6(4Z,7Z,10Z,13Z,16Z,19Z)/20:4(5Z,8Z,11Z,14Z)) (SMP0030130, PW031008)

Organism: Homo sapiens
Category: Metabolic

Summary
Cardiolipin (CL) is an important component of the inner mitochondrial membrane where it constitutes about 20% of the total lipid composition. It is essential for the optimal function of numerous enzymes that are involved in mitochondrial energy metabolism. (Wikipedia) Cardiolipin biosynthesis occurs mainly in the mitochondria, but there also exists an alternative synthesis route for CDP-diacylglycerol that takes place in the endoplasmic reticulum. This second route may supplement this pathway. All membrane-localized enzymes are coloured dark green in the image. First, dihydroxyacetone phosphate (or glycerone phosphate) from glycolysis is used by the cytosolic enzyme glycerol-3-phosphate dehydrogenase [NAD(+)] to synthesize sn-glycerol 3-phosphate. Second, the mitochondrial outer membrane enzyme glycerol-3-phosphate acyltransferase esterifies an acyl-group to the sn-1 position of sn-glycerol 3-phosphate to form 1-acyl-sn-glycerol 3-phosphate (lysophosphatidic acid or LPA). Third, the enzyme 1-acyl-sn-glycerol-3-phosphate acyltransferase converts LPA into phosphatidic acid (PA or 1,2-diacyl-sn-glycerol 3-phosphate) by esterifying an acyl-group to the sn-2 position of the glycerol backbone. PA is then transferred to the inner mitochondrial membrane to continue cardiolipin synthesis. Fourth, magnesium-dependent phosphatidate cytidylyltransferase catalyzes the conversion of PA into CDP-diacylglycerol. Fifth, CDP-diacylglycerol--glycerol-3-phosphate 3-phosphatidyltransferase synthesizes phosphatidylglycerophosphate (PGP). Sixth, phosphatidylglycerophosphatase and protein-tyrosine phosphatase dephosphorylates PGP to form phosphatidylglycerol (PG). Last, cardiolipin synthase catalyzes the synthesis of cardiolipin by transferring a phosphatidyl group from a second CDP-diacylglycerol to PG. It requires a divalent metal cation cofactor.

Reactions and transport
1. NADH + Dihydroxyacetone phosphate + Hydrogen Ion => NAD + Glycerol 3-phosphate; enzyme: Glycerol-3-phosphate dehydrogenase [NAD(+)], cytoplasmic (GPD1)
2. Clupanodonoyl-CoA + Glycerol 3-phosphate => Coenzyme A + LPA(22:5(7Z,10Z,13Z,16Z,19Z)/0:0); enzyme: Glycerol-3-phosphate acyltransferase 1, mitochondrial (GPAM)
3. Osbondoyl-CoA + LPA(22:5(7Z,10Z,13Z,16Z,19Z)/0:0) => Coenzyme A + PA(22:5(7Z,10Z,13Z,16Z,19Z)/22:5(4Z,7Z,10Z,13Z,16Z)); enzyme: 1-acyl-sn-glycerol-3-phosphate acyltransferase epsilon (AGPAT5)
4. Cytidine triphosphate + PA(22:5(7Z,10Z,13Z,16Z,19Z)/22:5(4Z,7Z,10Z,13Z,16Z)) => CDP-DG(22:5(7Z,10Z,13Z,16Z,19Z)/22:5(4Z,7Z,10Z,13Z,16Z)) + Pyrophosphate; enzyme: Phosphatidate cytidylyltransferase 2 (CDS2); EC 2.7.7.41
5. CDP-DG(22:5(7Z,10Z,13Z,16Z,19Z)/22:5(4Z,7Z,10Z,13Z,16Z)) + Glycerol 3-phosphate => Cytidine monophosphate + PGP(22:5(7Z,10Z,13Z,16Z,19Z)/22:5(4Z,7Z,10Z,13Z,16Z)); enzyme: CDP-diacylglycerol--glycerol-3-phosphate 3-phosphatidyltransferase, mitochondrial (PGS1); EC 2.7.8.5
6. Water + PGP(22:5(7Z,10Z,13Z,16Z,19Z)/22:5(4Z,7Z,10Z,13Z,16Z)) => PG(22:5(7Z,10Z,13Z,16Z,19Z)/22:5(4Z,7Z,10Z,13Z,16Z)) + Phosphate; enzyme: Phosphatidylglycerophosphatase and protein-tyrosine phosphatase 1 (PTPMT1)
7. CDP-DG(22:6(4Z,7Z,10Z,13Z,16Z,19Z)/20:4(5Z,8Z,11Z,14Z)) + PG(22:5(7Z,10Z,13Z,16Z,19Z)/22:5(4Z,7Z,10Z,13Z,16Z)) => Cytidine monophosphate + CL(22:5(7Z,10Z,13Z,16Z,19Z)/22:5(4Z,7Z,10Z,13Z,16Z)/22:6(4Z,7Z,10Z,13Z,16Z,19Z)/20:4(5Z,8Z,11Z,14Z)); enzyme: Cardiolipin synthase (CRLS1)

Linked pathways
Glycolysis via Dihydroxyacetone phosphate

Proteins
Phosphatidate cytidylyltransferase 2 (CDS2, O95674); Cardiolipin synthase (CRLS1, Q9UJA2); CDP-diacylglycerol--glycerol-3-phosphate 3-phosphatidyltransferase, mitochondrial (PGS1, Q32NB8); Glycerol-3-phosphate acyltransferase 1, mitochondrial (GPAM, Q9HCL2); Glycerol-3-phosphate dehydrogenase [NAD(+)], cytoplasmic (GPD1, P21695); Phosphatidylglycerophosphatase and protein-tyrosine phosphatase 1 (PTPMT1, Q8WUK0); 1-acyl-sn-glycerol-3-phosphate acyltransferase epsilon (AGPAT5, Q9NUQ2)

Metabolites
CDP-DG(22:5(7Z,10Z,13Z,16Z,19Z)/22:5(4Z,7Z,10Z,13Z,16Z)); CDP-DG(22:6(4Z,7Z,10Z,13Z,16Z,19Z)/20:4(5Z,8Z,11Z,14Z)); CL(22:5(7Z,10Z,13Z,16Z,19Z)/22:5(4Z,7Z,10Z,13Z,16Z)/22:6(4Z,7Z,10Z,13Z,16Z,19Z)/20:4(5Z,8Z,11Z,14Z)); Clupanodonoyl-CoA; Coenzyme A; Cytidine monophosphate; Cytidine triphosphate; Dihydroxyacetone phosphate; Glycerol 3-phosphate; Hydrogen Ion; LPA(22:5(7Z,10Z,13Z,16Z,19Z)/0:0); NAD; NADH; Osbondoyl-CoA; PA(22:5(7Z,10Z,13Z,16Z,19Z)/22:5(4Z,7Z,10Z,13Z,16Z)); PG(22:5(7Z,10Z,13Z,16Z,19Z)/22:5(4Z,7Z,10Z,13Z,16Z)); PGP(22:5(7Z,10Z,13Z,16Z,19Z)/22:5(4Z,7Z,10Z,13Z,16Z)); Phosphate; Pyrophosphate; Water

References
PMID 16678169, PMID 21173190, PMID 22409430, PMID 18238778, PMID 16460752, PMID 24549054, PMID 7772607, PMID 14702039, PMID 17974005